Biosynthesis of nucleotide sugars - Altererythrobacter sp. BO-6
KEGG pathway alh01250
Organism: Altererythrobacter sp. BO-6 (Prokaryotes > Bacteria > Alphaproteobacteria > Altererythrobacter)
The steps and any description are KEGG's general ones. This genome's genes are matched to them by orthology.
Class: Pathway map

[UDP-GlcNAc biosynthesis, prokaryotes, Fru-6P => UDP-GlcNAc (module M00909, complete in this genome)]
1) D-Fructose 6-phosphate => D-Glucosamine 6-phosphate. L-Glutamine + D-Fructose 6-phosphate <=> L-Glutamate + D-Glucosamine 6-phosphate (R00768, EC 2.6.1.16). Catalysed by glutamine---fructose-6-phosphate transaminase (isomerizing): glmS (G6N82_03795).
2) D-Glucosamine 6-phosphate => alpha-D-Glucosamine 1-phosphate. alpha-D-Glucosamine 1-phosphate <=> D-Glucosamine 6-phosphate (R02060, EC 5.4.2.10). Catalysed by phosphoglucosamine mutase: G6N82_06345.
3) alpha-D-Glucosamine 1-phosphate => N-Acetyl-alpha-D-glucosamine 1-phosphate. Acetyl-CoA + alpha-D-Glucosamine 1-phosphate <=> CoA + N-Acetyl-alpha-D-glucosamine 1-phosphate (R05332, EC 2.3.1.157). Catalysed by bifunctional UDP-N-acetylglucosamine pyrophosphorylase / glucosamine-1-phosphate N-acetyltransferase: glmU (G6N82_13390).
4) N-Acetyl-alpha-D-glucosamine 1-phosphate => UDP-N-acetyl-alpha-D-glucosamine. UTP + N-Acetyl-alpha-D-glucosamine 1-phosphate <=> Diphosphate + UDP-N-acetyl-alpha-D-glucosamine (R00416, EC 2.7.7.23). Catalysed by bifunctional UDP-N-acetylglucosamine pyrophosphorylase / glucosamine-1-phosphate N-acetyltransferase: glmU.

[UDP-Glc biosynthesis, Glc => UDP-Glc (module M00549, complete in this genome)]
1) alpha-D-Glucose => alpha-D-Glucose 6-phosphate. ATP + alpha-D-Glucose <=> ADP + alpha-D-Glucose 6-phosphate (R01786, EC 2.7.1.2). Catalysed by glucokinase: glk (G6N82_11330).
2) alpha-D-Glucose 6-phosphate => D-Glucose 1-phosphate. D-Glucose 1-phosphate <=> alpha-D-Glucose 6-phosphate (R00959, EC 5.4.2.2). Catalysed by phosphoglucomutase: G6N82_02515.
3) D-Glucose 1-phosphate => UDP-glucose. UTP + D-Glucose 1-phosphate <=> Diphosphate + UDP-glucose (R00289, EC 2.7.7.9). Catalysed by UTP--glucose-1-phosphate uridylyltransferase: galU (G6N82_08020).

[UDP-GlcA/GalA biosynthesis, UDP-Glc => UDP-GlcA => UDP-GalA (module M00999, complete in this genome)]
1) UDP-glucose => UDP-glucuronate. UDP-glucose + H2O + 2 NAD+ <=> UDP-glucuronate + 2 NADH + 2 H+ (R00286, EC 1.1.1.22). Catalysed by UDPglucose 6-dehydrogenase: G6N82_08975, G6N82_08990.
2) UDP-glucuronate <=> UDP-D-galacturonate (R01385, EC 5.1.3.6). Catalysed by UDP-glucuronate 4-epimerase: G6N82_08950, G6N82_08985.

[UDP-ManNAcA biosynthesis, UDP-GlcNAc => UDP-ManNAcA (module M01014, complete in this genome)]
1) UDP-N-acetyl-alpha-D-glucosamine <=> UDP-N-acetyl-D-mannosamine (R00420, EC 5.1.3.14). Catalysed by UDP-N-acetylglucosamine 2-epimerase (non-hydrolysing): wecB (G6N82_08995).
2) UDP-N-acetyl-D-mannosamine => UDP-N-acetyl-D-mannosaminouronate. UDP-N-acetyl-D-mannosamine + 2 NAD+ + H2O <=> UDP-N-acetyl-D-mannosaminouronate + 2 NADH + 2 H+ (R03317, EC 1.1.1.336). Catalysed by UDP-N-acetyl-D-mannosaminuronic acid dehydrogenase: wecC (G6N82_09000).

[UDP-MurNAc biosynthesis, anhMurNAc => UDP-MurNAc (module M00996, partly present)]
1) 1,6-Anhydro-N-acetyl-beta-muramate => N-Acetylmuramic acid 6-phosphate. Reaction R12755. No gene is listed for this step.
2) N-Acetylmuramic acid 6-phosphate => N-Acetylmuramate. Reaction R11785. No gene is listed for this step.
3) N-Acetylmuramate => N-Acetylmuramic acid alpha-1-phosphate. N-Acetylmuramate + ATP <=> N-Acetylmuramic acid alpha-1-phosphate + ADP (R11024, EC 2.7.1.221). Catalysed by N-acetylmuramate 1-kinase: G6N82_02175.
4) N-Acetylmuramic acid alpha-1-phosphate => UDP-N-acetylmuramate. N-Acetylmuramic acid alpha-1-phosphate + UTP <=> UDP-N-acetylmuramate + Diphosphate (R11025, EC 2.7.7.99). Catalysed by N-acetyl-alpha-D-muramate 1-phosphate uridylyltransferase: G6N82_02170.

[GDP-Man biosynthesis, Man => GDP-Man (module M01015, partly present)]
1) D-Mannose => D-Mannose 6-phosphate. Reaction R01326. No gene is listed for this step.
2) D-Mannose 6-phosphate <=> D-Mannose 1-phosphate (R01818, EC 5.4.2.8). Catalysed by phosphomannomutase: G6N82_09610.
3) D-Mannose 1-phosphate => GDP-mannose. GTP + D-Mannose 1-phosphate <=> Diphosphate + GDP-mannose (R00885, EC 2.7.7.13). Catalysed by mannose-1-phosphate guanylyltransferase: G6N82_09070.

[Further reactions]
  UDP-N-acetyl-alpha-D-glucosamine => UDP-N-acetyl-3-(1-carboxyvinyl)-D-glucosamine. Phosphoenolpyruvate + UDP-N-acetyl-alpha-D-glucosamine <=> UDP-N-acetyl-3-(1-carboxyvinyl)-D-glucosamine + Orthophosphate (R00660, EC 2.5.1.7). Catalysed by UDP-N-acetylglucosamine 1-carboxyvinyltransferase: murA (G6N82_08015).
  D-Glucose 1-phosphate => CDP-glucose. CTP + D-Glucose 1-phosphate <=> Diphosphate + CDP-glucose (R00956, EC 2.7.7.33). Catalysed by glucose-1-phosphate cytidylyltransferase: rfbF (G6N82_02630).
  UDP-glucose <=> UDP-alpha-D-galactose (R00291, EC 5.1.3.2). Catalysed by UDP-glucose 4-epimerase: galE (G6N82_02695).
  D-Glucose 1-phosphate => ADP-glucose. ATP + D-Glucose 1-phosphate <=> Diphosphate + ADP-glucose (R00948, EC 2.7.7.27). Catalysed by glucose-1-phosphate adenylyltransferase: glgC (G6N82_02525).
  alpha-D-Glucose 6-phosphate <=> D-Fructose 6-phosphate (R13199, EC 5.3.1.9). Catalysed by glucose-6-phosphate isomerase: pgi (G6N82_02370).
  N-Acetyl-D-glucosamine => N-Acetyl-alpha-D-glucosamine 1-phosphate. N-Acetyl-D-glucosamine + ATP <=> N-Acetyl-alpha-D-glucosamine 1-phosphate + ADP (R08968, EC 2.7.1.162, 2.7.1.-). Catalysed by N-acetylmuramate 1-kinase: G6N82_02175.
  D-Fructose => D-Fructose 6-phosphate. ATP + D-Fructose <=> ADP + D-Fructose 6-phosphate (R00760, EC 2.7.1.4). Catalysed by fructokinase: G6N82_05255.

[Modules complete in this genome]
  UDP-Glc biosynthesis, Glc => UDP-Glc (M00549)
  UDP-GlcNAc biosynthesis, prokaryotes, Fru-6P => UDP-GlcNAc (M00909)
  UDP-GlcA/GalA biosynthesis, UDP-Glc => UDP-GlcA => UDP-GalA (M00999)
  UDP-ManNAcA biosynthesis, UDP-GlcNAc => UDP-ManNAcA (M01014)
